AGORA 1.03 Blastococcus massiliensis AP3: Lipopolysaccharide biosynthesis
Organism: Blastococcus massiliensis AP3
29 reactions and 4 genes.

1. 3-Deoxy-D-manno-octulosonate synthase (KDOS)
   D-Arabinose + pyruvate → 3-Deoxy-D-manno-2-octulosonate  (cytosol)
   Genes: unknown gene

2. 3-deoxy-manno-octulosonate cytidylyltransferase (KDOCT2), EC 2.7.7.38
   CTP + 3-Deoxy-D-manno-2-octulosonate → CMP-3-deoxy-D-manno-octulosonate + Diphosphate  (cytosol)
   Genes: g.208017.CDS.1860

3. 3-deoxy-D-manno-octulosonic acid transferase (CDOSKT)
   CMP-3-deoxy-D-manno-octulosonate + KDO-lipid IV(A) ⇌ CMP + H+ + KDO(2)-lipid IV(A)  (cytosol)
   Genes: unknown gene

4. Endotoxin Synthesis (lauroyl transferase) (EDTXS1), EC 2.3.1.241
   Dodecanoyl-ACP (n-C12:0ACP) + KDO(2)-lipid IV(A) → acyl carrier protein + KDO(2)-lipid IV(A) with laurate  (cytosol)
   Genes: unknown gene

5. Endotoxin Synthesis (myristoyl transferase) (EDTXS2), EC 2.3.1.243
   KDO(2)-lipid IV(A) with laurate + Myristoyl-ACP (n-C14:0ACP) → acyl carrier protein + KDO(2)-lipid (A)  (cytosol)
   Genes: unknown gene

6. heptosyltransferase I (LPS core synthesis) (HEPT1), EC 2.4
   ADP-L-glycero-D-manno-heptose + KDO(2)-lipid (A) → ADP + H+ + heptosyl-kdo2-lipidA  (cytosol)
   Genes: unknown gene

7. heptosyltransferase II (LPS core synthesis) (HEPT2), EC 2
   ADP-L-glycero-D-manno-heptose + heptosyl-kdo2-lipidA → ADP + H+ + heptosyl-heptosyl-kdo2-lipidA  (cytosol)
   Genes: g.208017.CDS.1455

8. LPS heptose kinase I (LPS core synthesis) (HEPK1)
   ATP + heptosyl-heptosyl-kdo2-lipidA → ADP + H+ + phospho-heptosyl-heptosyl-kdo2-lipidA  (cytosol)
   Genes: unknown gene

9. heptosyltransferase III (LPS core synthesis) (HEPT3)
   ADP-L-glycero-D-manno-heptose + phospho-heptosyl-heptosyl-kdo2-lipidA → ADP + H+ + heptosyl-phospho-heptosyl-heptosyl-kdo2-lipidA  (cytosol)
   Genes: unknown gene

10. LPS heptose kinase II (LPS core synthesis) (HEPK2)
   ATP + heptosyl-phospho-heptosyl-heptosyl-kdo2-lipidA → ADP + H+ + phospho-heptosyl-phospho-heptosyl-heptosyl-kdo2-lipidA  (cytosol)
   Genes: unknown gene

11. 3-deoxy-D-manno-octulosonic acid transferase III (LPS core biosynthesis) (MOAT3C)
   CMP-3-deoxy-D-manno-octulosonate + phospho-heptosyl-phospho-heptosyl-heptosyl-kdo2-lipidA → CMP + H+ + kdo-phospho-heptosyl-phospho-heptosyl-heptosyl-kdo2-lipidA  (cytosol)
   Genes: unknown gene

12. rhamnosyltransferase I (LPS core biosynthesis) (RHAT1)
   dTDP-L-rhamnose + kdo-phospho-heptosyl-phospho-heptosyl-heptosyl-kdo2-lipidA → dTDP + H+ + inner core oligosaccharide lipid A (E coli)  (cytosol)
   Genes: unknown gene

13. glucosyltransferase I (LPS core synthesis) (GLCTR1)
   inner core oligosaccharide lipid A (E coli) + UDPglucose → glucosyl-inner core oligosaccharide lipid A + H+ + UDP  (cytosol)
   Genes: unknown gene

14. galactosyltransferase I (LPS core synthesis) (GALT1)
   glucosyl-inner core oligosaccharide lipid A + UDPglucose → galactosyl-glucosyl-inner core oligosaccharide lipid A + H+ + UDP  (cytosol)
   Genes: unknown gene

15. glucosyltransferase II (LPS core synthesis) (GLCTR2)
   galactosyl-glucosyl-inner core oligosaccharide lipid A + UDPglucose → glucosyl-galactosyl-glucosyl-inner core oligosaccharide lipid A + H+ + UDP  (cytosol)
   Genes: unknown gene

16. glucosyltransferase III (LPS core synthesis) (GLCTR3)
   glucosyl-galactosyl-glucosyl-inner core oligosaccharide lipid A + UDPglucose → glucosyl-glucosyl-galactosyl-glucosyl-inner core oligosaccharide lipid A + H+ + UDP  (cytosol)
   Genes: unknown gene

17. heptosyltransferase IV (LPS core synthesis) (HEPT4), EC 2.4.1.56
   ADP-L-glycero-D-manno-heptose + glucosyl-glucosyl-galactosyl-glucosyl-inner core oligosaccharide lipid A → ADP + core oligosaccharide lipid A + H+  (cytosol)
   Genes: unknown gene

18. 3-deoxy-D-manno-octulosonic acid transferase (MOAT), EC 2.4.99.12
   CMP-3-deoxy-D-manno-octulosonate + 2,3,23-Tetrakis(beta-hydroxymyristoyl)-D-glucosaminyl-1,6-beta-D-glucosamine 1,4-bisphosphate → CMP + H+ + KDO-lipid IV(A)  (cytosol)
   Genes: unknown gene

19. sedoheptulose 7-phosphate isomerase (reversible) (S7PIr)
   Sedoheptulose 7-phosphate ⇌ D-Glycero-D-manno-heptose 7-phosphate  (cytosol)
   Genes: unknown gene

20. D-glycero-D-manno-heptose 7-phosphate kinase (GMHEPK)
   ATP + D-Glycero-D-manno-heptose 7-phosphate → ADP + D-Glycero-D-manno-heptose 1,7-bisphosphate + H+  (cytosol)
   Genes: unknown gene

21. D-glycero-D-manno-heptose 1,7-bisphosphate phosphatase (GMHEPPA)
   D-Glycero-D-manno-heptose 1,7-bisphosphate + H2O → D-Glycero-D-manno-heptose 1-phosphate + phosphate  (cytosol)
   Genes: g.208017.CDS.1107

22. D-glycero-D-manno-hepose 1-phosphate adenyltransferase (GMHEPAT), EC 2.7.7.70
   ATP + D-Glycero-D-manno-heptose 1-phosphate + H+ → ADP-D-glycero-D-manno-heptose + Diphosphate  (cytosol)
   Genes: unknown gene

23. ADP-D-glycero-D-manno-heptose epimerase (AGMHE), EC 5.1.3.20
   ADP-D-glycero-D-manno-heptose → ADP-L-glycero-D-manno-heptose  (cytosol)
   Genes: unknown gene

24. dTDP-4-dehydrorhamnose reductase, reversible (TDPDRRr)
   dTDP-4-dehydro-6-deoxy-L-mannose(2-) + H+ + NADPH ⇌ dTDP-L-rhamnose + NADP+  (cytosol)
   Genes: g.208017.CDS.1321 or g.208017.CDS.1321

25. UDP-3-O-acetylglucosamine deacetylase (UHGADA), EC 3.5.1.108
   H2O + UDP-3-O-(3-hydroxytetradecanoyl)-N-acetylglucosamine → acetate + UDP-3-O-(3-hydroxytetradecanoyl)-D-glucosamine  (cytosol)
   Genes: unknown gene

26. UDP-3-O-(3-hydroxymyristoyl)glucosamine acyltransferase (U23GAAT), EC 2.3.1.191
   (R)-3-Hydroxytetradecanoyl-[acyl-carrier protein] + UDP-3-O-(3-hydroxytetradecanoyl)-D-glucosamine → acyl carrier protein + H+ + UDP-2,3-bis(3-hydroxytetradecanoyl)glucosamine  (cytosol)
   Genes: unknown gene

27. Lipid A disaccaride synthase (LPADSS), EC 2.4.1.182
   2,3-Bis(3-hydroxytetradecanoyl)-beta-D-glucosaminyl 1-phosphate + UDP-2,3-bis(3-hydroxytetradecanoyl)glucosamine → H+ + Lipid A Disaccharide + UDP  (cytosol)
   Genes: unknown gene

28. Tetraacyldisaccharide 4kinase (TDSK), EC 2.7.1.130
   ATP + Lipid A Disaccharide → ADP + H+ + 2,3,23-Tetrakis(beta-hydroxymyristoyl)-D-glucosaminyl-1,6-beta-D-glucosamine 1,4-bisphosphate  (cytosol)
   Genes: unknown gene

29. UDP-sugar hydrolase (USHD), EC 3.6.1.54
   H2O + UDP-2,3-bis(3-hydroxytetradecanoyl)glucosamine → 2 H+ + 2,3-Bis(3-hydroxytetradecanoyl)-beta-D-glucosaminyl 1-phosphate + UMP  (cytosol)
   Genes: unknown gene

Genes: g.208017.CDS.1107, g.208017.CDS.1455, g.208017.CDS.1860, g.208017.CDS.1321